# Metabolic pathways - Metapseudomonas otitidis (part 1 of 10)
KEGG pathway poj01100
Organism: Metapseudomonas otitidis (Prokaryotes > Bacteria > other Gammaproteobacteria > Metapseudomonas)
Projected from a reference pathway through KEGG orthologs, so not all of it need apply to this organism.
Class: Pathway map

## Fatty acid biosynthesis, elongation (module M00083, complete in this genome)
Step 1: Acetyl-[acyl-carrier protein] + Malonyl-[acyl-carrier protein] <=> Acetoacetyl-[acp]. Acetyl-[acyl-carrier protein] + Malonyl-[acyl-carrier protein] <=> Acetoacetyl-[acp] + CO2 + Acyl-carrier protein (R04355, EC 2.3.1.179, 2.3.1.41). Catalysed by 3-oxoacyl-[acyl-carrier-protein] synthase I: fabB (PtoMrB4_21950), PtoMrB4_30450, PtoMrB4_51910; 3-oxoacyl-[acyl-carrier-protein] synthase II: fabF (PtoMrB4_40450), PtoMrB4_51940.
Step 2: Acetoacetyl-[acp] <=> (3R)-3-Hydroxybutanoyl-[acyl-carrier protein]. (3R)-3-Hydroxybutanoyl-[acyl-carrier protein] + NADP+ <=> Acetoacetyl-[acp] + NADPH + H+ (R04533, EC 1.1.1.100). Catalysed by 3-oxoacyl-[acyl-carrier protein] reductase: PtoMrB4_07280, speA_2 (PtoMrB4_12690), PtoMrB4_29760, PtoMrB4_39560, fabG_1 (PtoMrB4_40470), fabG_2 (PtoMrB4_51930).
Step 3: (3R)-3-Hydroxybutanoyl-[acyl-carrier protein] <=> But-2-enoyl-[acyl-carrier protein]. (3R)-3-Hydroxybutanoyl-[acyl-carrier protein] <=> But-2-enoyl-[acyl-carrier protein] + H2O (R04428, EC 4.2.1.59). Catalysed by 3-hydroxyacyl-[acyl-carrier protein] dehydratase / trans-2-decenoyl-[acyl-carrier protein] isomerase: fabA (PtoMrB4_21960); 3-hydroxyacyl-[acyl-carrier-protein] dehydratase: fabZ (PtoMrB4_43520).
Step 4: But-2-enoyl-[acyl-carrier protein] <=> Butyryl-[acp]. Butyryl-[acp] + NAD+ <=> But-2-enoyl-[acyl-carrier protein] + NADH + H+ (R04429, EC 1.3.1.9). Catalysed by enoyl-[acyl-carrier protein] reductase I: fabI (PtoMrB4_36950); enoyl-[acyl-carrier protein] reductase / trans-2-enoyl-CoA reductase (NAD+): fabV (PtoMrB4_10190). Alternatively: Butyryl-[acp] + NADP+ <=> But-2-enoyl-[acyl-carrier protein] + NADPH + H+ (R04430, EC 1.3.1.10). Catalysed by enoyl-[acyl-carrier protein] reductase I: fabI.
Step 5: Butyryl-[acp] + Malonyl-[acyl-carrier protein] <=> 3-Oxohexanoyl-[acp]. Butyryl-[acp] + Malonyl-[acyl-carrier protein] <=> 3-Oxohexanoyl-[acp] + CO2 + Acyl-carrier protein (R04952, EC 2.3.1.179, 2.3.1.41). Catalysed by 3-oxoacyl-[acyl-carrier-protein] synthase I: fabB, PtoMrB4_30450, PtoMrB4_51910; 3-oxoacyl-[acyl-carrier-protein] synthase II: fabF, PtoMrB4_51940.
Step 6: 3-Oxohexanoyl-[acp] <=> (3R)-3-Hydroxyhexanoyl-[acyl-carrier protein]. (3R)-3-Hydroxyhexanoyl-[acyl-carrier protein] + NADP+ <=> 3-Oxohexanoyl-[acp] + NADPH + H+ (R04953, EC 1.1.1.100). Catalysed by 3-oxoacyl-[acyl-carrier protein] reductase: PtoMrB4_07280, speA_2, PtoMrB4_29760, PtoMrB4_39560, fabG_1, fabG_2.
Step 7: (3R)-3-Hydroxyhexanoyl-[acyl-carrier protein] <=> trans-Hex-2-enoyl-[acp]. (3R)-3-Hydroxyhexanoyl-[acyl-carrier protein] <=> trans-Hex-2-enoyl-[acp] + H2O (R04954, EC 4.2.1.59). Catalysed by 3-hydroxyacyl-[acyl-carrier protein] dehydratase / trans-2-decenoyl-[acyl-carrier protein] isomerase: fabA; 3-hydroxyacyl-[acyl-carrier-protein] dehydratase: fabZ.
Step 8: trans-Hex-2-enoyl-[acp] <=> Hexanoyl-[acp]. Hexanoyl-[acp] + NAD+ <=> trans-Hex-2-enoyl-[acp] + NADH + H+ (R04955, EC 1.3.1.9). Catalysed by enoyl-[acyl-carrier protein] reductase I: fabI; enoyl-[acyl-carrier protein] reductase / trans-2-enoyl-CoA reductase (NAD+): fabV. Alternatively: Hexanoyl-[acp] + NADP+ <=> trans-Hex-2-enoyl-[acp] + NADPH + H+ (R04956, EC 1.3.1.10). Catalysed by enoyl-[acyl-carrier protein] reductase I: fabI.
Step 9: Hexanoyl-[acp] + Malonyl-[acyl-carrier protein] <=> 3-Oxooctanoyl-[acp]. Hexanoyl-[acp] + Malonyl-[acyl-carrier protein] <=> 3-Oxooctanoyl-[acp] + CO2 + Acyl-carrier protein (R04957, EC 2.3.1.179, 2.3.1.41). Catalysed by 3-oxoacyl-[acyl-carrier-protein] synthase I: fabB, PtoMrB4_30450, PtoMrB4_51910; 3-oxoacyl-[acyl-carrier-protein] synthase II: fabF, PtoMrB4_51940.
Step 10: 3-Oxooctanoyl-[acp] <=> (3R)-3-Hydroxyoctanoyl-[acyl-carrier protein]. (3R)-3-Hydroxyoctanoyl-[acyl-carrier protein] + NADP+ <=> 3-Oxooctanoyl-[acp] + NADPH + H+ (R04536, EC 1.1.1.100). Catalysed by 3-oxoacyl-[acyl-carrier protein] reductase: PtoMrB4_07280, speA_2, PtoMrB4_29760, PtoMrB4_39560, fabG_1, fabG_2.
Step 11: (3R)-3-Hydroxyoctanoyl-[acyl-carrier protein] <=> trans-Oct-2-enoyl-[acp]. (3R)-3-Hydroxyoctanoyl-[acyl-carrier protein] <=> trans-Oct-2-enoyl-[acp] + H2O (R04537, EC 4.2.1.59). Catalysed by 3-hydroxyacyl-[acyl-carrier protein] dehydratase / trans-2-decenoyl-[acyl-carrier protein] isomerase: fabA; 3-hydroxyacyl-[acyl-carrier-protein] dehydratase: fabZ.
Step 12: trans-Oct-2-enoyl-[acp] <=> Octanoyl-[acp]. Octanoyl-[acp] + NAD+ <=> trans-Oct-2-enoyl-[acp] + NADH + H+ (R04958, EC 1.3.1.9). Catalysed by enoyl-[acyl-carrier protein] reductase I: fabI; enoyl-[acyl-carrier protein] reductase / trans-2-enoyl-CoA reductase (NAD+): fabV. Alternatively: Octanoyl-[acp] + NADP+ <=> trans-Oct-2-enoyl-[acp] + NADPH + H+ (R04959, EC 1.3.1.10). Catalysed by enoyl-[acyl-carrier protein] reductase I: fabI.
Step 13: Octanoyl-[acp] + Malonyl-[acyl-carrier protein] <=> 3-Oxodecanoyl-[acp]. Octanoyl-[acp] + Malonyl-[acyl-carrier protein] <=> 3-Oxodecanoyl-[acp] + CO2 + Acyl-carrier protein (R04960, EC 2.3.1.179, 2.3.1.41). Catalysed by 3-oxoacyl-[acyl-carrier-protein] synthase I: fabB, PtoMrB4_30450, PtoMrB4_51910; 3-oxoacyl-[acyl-carrier-protein] synthase II: fabF, PtoMrB4_51940.
Step 14: 3-Oxodecanoyl-[acp] <=> (3R)-3-Hydroxydecanoyl-[acyl-carrier protein]. (3R)-3-Hydroxydecanoyl-[acyl-carrier protein] + NADP+ <=> 3-Oxodecanoyl-[acp] + NADPH (R04534, EC 1.1.1.100). Catalysed by 3-oxoacyl-[acyl-carrier protein] reductase: PtoMrB4_07280, speA_2, PtoMrB4_29760, PtoMrB4_39560, fabG_1, fabG_2.
Step 15: (3R)-3-Hydroxydecanoyl-[acyl-carrier protein] <=> trans-Dec-2-enoyl-[acp]. (3R)-3-Hydroxydecanoyl-[acyl-carrier protein] <=> trans-Dec-2-enoyl-[acp] + H2O (R04535, EC 4.2.1.59). Catalysed by 3-hydroxyacyl-[acyl-carrier protein] dehydratase / trans-2-decenoyl-[acyl-carrier protein] isomerase: fabA; 3-hydroxyacyl-[acyl-carrier-protein] dehydratase: fabZ.
Step 16: trans-Dec-2-enoyl-[acp] <=> Decanoyl-[acp]. Decanoyl-[acp] + NAD+ <=> trans-Dec-2-enoyl-[acp] + NADH + H+ (R04961, EC 1.3.1.9). Catalysed by enoyl-[acyl-carrier protein] reductase I: fabI; enoyl-[acyl-carrier protein] reductase / trans-2-enoyl-CoA reductase (NAD+): fabV. Alternatively: Decanoyl-[acp] + NADP+ <=> trans-Dec-2-enoyl-[acp] + NADPH + H+ (R04962, EC 1.3.1.10). Catalysed by enoyl-[acyl-carrier protein] reductase I: fabI.
Step 17: Decanoyl-[acp] + Malonyl-[acyl-carrier protein] <=> 3-Oxododecanoyl-[acp]. Decanoyl-[acp] + Malonyl-[acyl-carrier protein] <=> 3-Oxododecanoyl-[acp] + CO2 + Acyl-carrier protein (R04963, EC 2.3.1.179, 2.3.1.41). Catalysed by 3-oxoacyl-[acyl-carrier-protein] synthase I: fabB, PtoMrB4_30450, PtoMrB4_51910; 3-oxoacyl-[acyl-carrier-protein] synthase II: fabF, PtoMrB4_51940.
Step 18: 3-Oxododecanoyl-[acp] <=> (3R)-3-Hydroxydodecanoyl-[acyl-carrier protein]. (3R)-3-Hydroxydodecanoyl-[acyl-carrier protein] + NADP+ <=> 3-Oxododecanoyl-[acp] + NADPH + H+ (R04964, EC 1.1.1.100). Catalysed by 3-oxoacyl-[acyl-carrier protein] reductase: PtoMrB4_07280, speA_2, PtoMrB4_29760, PtoMrB4_39560, fabG_1, fabG_2.
Step 19: (3R)-3-Hydroxydodecanoyl-[acyl-carrier protein] <=> trans-Dodec-2-enoyl-[acp]. (3R)-3-Hydroxydodecanoyl-[acyl-carrier protein] <=> trans-Dodec-2-enoyl-[acp] + H2O (R04965, EC 4.2.1.59). Catalysed by 3-hydroxyacyl-[acyl-carrier protein] dehydratase / trans-2-decenoyl-[acyl-carrier protein] isomerase: fabA; 3-hydroxyacyl-[acyl-carrier-protein] dehydratase: fabZ.
Step 20: trans-Dodec-2-enoyl-[acp] <=> Dodecanoyl-[acyl-carrier protein]. Dodecanoyl-[acyl-carrier protein] + NAD+ <=> trans-Dodec-2-enoyl-[acp] + NADH + H+ (R04724, EC 1.3.1.9). Catalysed by enoyl-[acyl-carrier protein] reductase I: fabI; enoyl-[acyl-carrier protein] reductase / trans-2-enoyl-CoA reductase (NAD+): fabV. Alternatively: Dodecanoyl-[acyl-carrier protein] + NADP+ <=> trans-Dodec-2-enoyl-[acp] + NADPH + H+ (R04725, EC 1.3.1.10). Catalysed by enoyl-[acyl-carrier protein] reductase I: fabI.
Step 21: Dodecanoyl-[acyl-carrier protein] + Malonyl-[acyl-carrier protein] <=> 3-Oxotetradecanoyl-[acp]. Dodecanoyl-[acyl-carrier protein] + Malonyl-[acyl-carrier protein] <=> 3-Oxotetradecanoyl-[acp] + CO2 + Acyl-carrier protein (R04726, EC 2.3.1.179, 2.3.1.41). Catalysed by 3-oxoacyl-[acyl-carrier-protein] synthase I: fabB, PtoMrB4_30450, PtoMrB4_51910; 3-oxoacyl-[acyl-carrier-protein] synthase II: fabF, PtoMrB4_51940.
Step 22: 3-Oxotetradecanoyl-[acp] <=> (3R)-3-Hydroxytetradecanoyl-[acyl-carrier protein]. (3R)-3-Hydroxytetradecanoyl-[acyl-carrier protein] + NADP+ <=> 3-Oxotetradecanoyl-[acp] + NADPH + H+ (R04566, EC 1.1.1.100). Catalysed by 3-oxoacyl-[acyl-carrier protein] reductase: PtoMrB4_07280, speA_2, PtoMrB4_29760, PtoMrB4_39560, fabG_1, fabG_2.
Step 23: (3R)-3-Hydroxytetradecanoyl-[acyl-carrier protein] <=> trans-Tetradec-2-enoyl-[acp]. (3R)-3-Hydroxytetradecanoyl-[acyl-carrier protein] <=> trans-Tetradec-2-enoyl-[acp] + H2O (R04568, EC 4.2.1.59). Catalysed by 3-hydroxyacyl-[acyl-carrier protein] dehydratase / trans-2-decenoyl-[acyl-carrier protein] isomerase: fabA; 3-hydroxyacyl-[acyl-carrier-protein] dehydratase: fabZ.
Step 24: trans-Tetradec-2-enoyl-[acp] <=> Tetradecanoyl-[acp]. Tetradecanoyl-[acp] + NAD+ <=> trans-Tetradec-2-enoyl-[acp] + NADH + H+ (R04966, EC 1.3.1.9). Catalysed by enoyl-[acyl-carrier protein] reductase I: fabI; enoyl-[acyl-carrier protein] reductase / trans-2-enoyl-CoA reductase (NAD+): fabV. Alternatively: Tetradecanoyl-[acp] + NADP+ <=> trans-Tetradec-2-enoyl-[acp] + NADPH + H+ (R04967, EC 1.3.1.10). Catalysed by enoyl-[acyl-carrier protein] reductase I: fabI.
Step 25: Tetradecanoyl-[acp] + Malonyl-[acyl-carrier protein] <=> 3-Oxohexadecanoyl-[acp]. Tetradecanoyl-[acp] + Malonyl-[acyl-carrier protein] <=> 3-Oxohexadecanoyl-[acp] + CO2 + Acyl-carrier protein (R04968, EC 2.3.1.179, 2.3.1.41). Catalysed by 3-oxoacyl-[acyl-carrier-protein] synthase I: fabB, PtoMrB4_30450, PtoMrB4_51910; 3-oxoacyl-[acyl-carrier-protein] synthase II: fabF, PtoMrB4_51940.
Step 26: 3-Oxohexadecanoyl-[acp] <=> (3R)-3-Hydroxypalmitoyl-[acyl-carrier protein]. (3R)-3-Hydroxypalmitoyl-[acyl-carrier protein] + NADP+ <=> 3-Oxohexadecanoyl-[acp] + NADPH + H+ (R04543, EC 1.1.1.100). Catalysed by 3-oxoacyl-[acyl-carrier protein] reductase: PtoMrB4_07280, speA_2, PtoMrB4_29760, PtoMrB4_39560, fabG_1, fabG_2.
Step 27: (3R)-3-Hydroxypalmitoyl-[acyl-carrier protein] <=> trans-Hexadec-2-enoyl-[acp]. (3R)-3-Hydroxypalmitoyl-[acyl-carrier protein] <=> trans-Hexadec-2-enoyl-[acp] + H2O (R04544, EC 4.2.1.59). Catalysed by 3-hydroxyacyl-[acyl-carrier protein] dehydratase / trans-2-decenoyl-[acyl-carrier protein] isomerase: fabA; 3-hydroxyacyl-[acyl-carrier-protein] dehydratase: fabZ.
Step 28: trans-Hexadec-2-enoyl-[acp] <=> Hexadecanoyl-[acp]. Hexadecanoyl-[acp] + NAD+ <=> trans-Hexadec-2-enoyl-[acp] + NADH + H+ (R04969, EC 1.3.1.9). Catalysed by enoyl-[acyl-carrier protein] reductase I: fabI; enoyl-[acyl-carrier protein] reductase / trans-2-enoyl-CoA reductase (NAD+): fabV. Alternatively: Hexadecanoyl-[acp] + NADP+ <=> trans-Hexadec-2-enoyl-[acp] + NADPH + H+ (R04970, EC 1.3.1.10). Catalysed by enoyl-[acyl-carrier protein] reductase I: fabI.

## beta-Oxidation (module M00087, complete in this genome)
Step 1: Palmitoyl-CoA <=> trans-Hexadec-2-enoyl-CoA. Palmitoyl-CoA + FAD <=> trans-Hexadec-2-enoyl-CoA + FADH2 (R01279, EC 1.3.8.7, 1.3.8.8). Catalysed by acyl-CoA dehydrogenase: PtoMrB4_20080, PtoMrB4_32080, PtoMrB4_51030, PtoMrB4_51240; long-chain-acyl-CoA dehydrogenase: PtoMrB4_12220, PtoMrB4_16450.
Step 2: trans-Hexadec-2-enoyl-CoA <=> (S)-3-Hydroxyhexadecanoyl-CoA. (S)-3-Hydroxyhexadecanoyl-CoA <=> trans-Hexadec-2-enoyl-CoA + H2O (R04738, EC 4.2.1.17). Catalysed by enoyl-CoA hydratase: paaF (PtoMrB4_25190), PtoMrB4_44000; 3-hydroxyacyl-CoA dehydrogenase / enoyl-CoA hydratase / 3-hydroxybutyryl-CoA epimerase: PtoMrB4_20700; 3-hydroxyacyl-CoA dehydrogenase / enoyl-CoA hydratase / 3-hydroxybutyryl-CoA epimerase / enoyl-CoA isomerase: fadB (PtoMrB4_17260).
Step 3: (S)-3-Hydroxyhexadecanoyl-CoA <=> 3-Oxopalmitoyl-CoA. (S)-3-Hydroxyhexadecanoyl-CoA + NAD+ <=> 3-Oxopalmitoyl-CoA + NADH + H+ (R04737, EC 1.1.1.35). Catalysed by 3-hydroxyacyl-CoA dehydrogenase / enoyl-CoA hydratase / 3-hydroxybutyryl-CoA epimerase: PtoMrB4_20700; 3-hydroxyacyl-CoA dehydrogenase / enoyl-CoA hydratase / 3-hydroxybutyryl-CoA epimerase / enoyl-CoA isomerase: fadB.
Step 4: 3-Oxopalmitoyl-CoA <=> Tetradecanoyl-CoA + Acetyl-CoA. Tetradecanoyl-CoA + Acetyl-CoA <=> CoA + 3-Oxopalmitoyl-CoA (R03991, EC 2.3.1.16). Catalysed by acetyl-CoA acyltransferase: fadA (PtoMrB4_17270), PtoMrB4_40880.
Step 5: Tetradecanoyl-CoA <=> trans-Tetradec-2-enoyl-CoA. Tetradecanoyl-CoA + FAD <=> trans-Tetradec-2-enoyl-CoA + FADH2 (R03990, EC 1.3.8.7, 1.3.8.8). Catalysed by acyl-CoA dehydrogenase: PtoMrB4_20080, PtoMrB4_32080, PtoMrB4_51030, PtoMrB4_51240; long-chain-acyl-CoA dehydrogenase: PtoMrB4_12220, PtoMrB4_16450.
Step 6: trans-Tetradec-2-enoyl-CoA <=> (S)-3-Hydroxytetradecanoyl-CoA. (S)-3-Hydroxytetradecanoyl-CoA <=> trans-Tetradec-2-enoyl-CoA + H2O (R04740, EC 4.2.1.17). Catalysed by enoyl-CoA hydratase: paaF, PtoMrB4_44000; 3-hydroxyacyl-CoA dehydrogenase / enoyl-CoA hydratase / 3-hydroxybutyryl-CoA epimerase: PtoMrB4_20700; 3-hydroxyacyl-CoA dehydrogenase / enoyl-CoA hydratase / 3-hydroxybutyryl-CoA epimerase / enoyl-CoA isomerase: fadB.
Step 7: (S)-3-Hydroxytetradecanoyl-CoA <=> 3-Oxotetradecanoyl-CoA. (S)-3-Hydroxytetradecanoyl-CoA + NAD+ <=> 3-Oxotetradecanoyl-CoA + NADH (R04739, EC 1.1.1.35). Catalysed by 3-hydroxyacyl-CoA dehydrogenase / enoyl-CoA hydratase / 3-hydroxybutyryl-CoA epimerase: PtoMrB4_20700; 3-hydroxyacyl-CoA dehydrogenase / enoyl-CoA hydratase / 3-hydroxybutyryl-CoA epimerase / enoyl-CoA isomerase: fadB.
Step 8: 3-Oxotetradecanoyl-CoA <=> Lauroyl-CoA + Acetyl-CoA. Lauroyl-CoA + Acetyl-CoA <=> CoA + 3-Oxotetradecanoyl-CoA (R03858, EC 2.3.1.16). Catalysed by acetyl-CoA acyltransferase: fadA, PtoMrB4_40880.
Step 9: Lauroyl-CoA <=> 2-trans-Dodecenoyl-CoA. Lauroyl-CoA + FAD <=> 2-trans-Dodecenoyl-CoA + FADH2 (R03857, EC 1.3.8.7, 1.3.8.8). Catalysed by acyl-CoA dehydrogenase: PtoMrB4_20080, PtoMrB4_32080, PtoMrB4_51030, PtoMrB4_51240; long-chain-acyl-CoA dehydrogenase: PtoMrB4_12220, PtoMrB4_16450.
Step 10: 2-trans-Dodecenoyl-CoA <=> (S)-3-Hydroxydodecanoyl-CoA. (S)-3-Hydroxydodecanoyl-CoA <=> 2-trans-Dodecenoyl-CoA + H2O (R04170, EC 4.2.1.17). Catalysed by enoyl-CoA hydratase: paaF, PtoMrB4_44000; 3-hydroxyacyl-CoA dehydrogenase / enoyl-CoA hydratase / 3-hydroxybutyryl-CoA epimerase: PtoMrB4_20700; 3-hydroxyacyl-CoA dehydrogenase / enoyl-CoA hydratase / 3-hydroxybutyryl-CoA epimerase / enoyl-CoA isomerase: fadB.
Step 11: (S)-3-Hydroxydodecanoyl-CoA <=> 3-Oxododecanoyl-CoA. (S)-3-Hydroxydodecanoyl-CoA + NAD+ <=> 3-Oxododecanoyl-CoA + NADH + H+ (R04741, EC 1.1.1.35). Catalysed by 3-hydroxyacyl-CoA dehydrogenase / enoyl-CoA hydratase / 3-hydroxybutyryl-CoA epimerase: PtoMrB4_20700; 3-hydroxyacyl-CoA dehydrogenase / enoyl-CoA hydratase / 3-hydroxybutyryl-CoA epimerase / enoyl-CoA isomerase: fadB.
Step 12: 3-Oxododecanoyl-CoA <=> Decanoyl-CoA + Acetyl-CoA. Decanoyl-CoA + Acetyl-CoA <=> CoA + 3-Oxododecanoyl-CoA (R04742, EC 2.3.1.16). Catalysed by acetyl-CoA acyltransferase: fadA, PtoMrB4_40880.
Step 13: Decanoyl-CoA <=> trans-Dec-2-enoyl-CoA. Decanoyl-CoA + FAD <=> trans-Dec-2-enoyl-CoA + FADH2 (R04754, EC 1.3.8.7, 1.3.8.8). Catalysed by acyl-CoA dehydrogenase: PtoMrB4_20080, PtoMrB4_32080, PtoMrB4_51030, PtoMrB4_51240; long-chain-acyl-CoA dehydrogenase: PtoMrB4_12220, PtoMrB4_16450.
Step 14: trans-Dec-2-enoyl-CoA <=> (S)-Hydroxydecanoyl-CoA. (S)-Hydroxydecanoyl-CoA <=> trans-Dec-2-enoyl-CoA + H2O (R04744, EC 4.2.1.17). Catalysed by enoyl-CoA hydratase: paaF, PtoMrB4_44000; 3-hydroxyacyl-CoA dehydrogenase / enoyl-CoA hydratase / 3-hydroxybutyryl-CoA epimerase: PtoMrB4_20700; 3-hydroxyacyl-CoA dehydrogenase / enoyl-CoA hydratase / 3-hydroxybutyryl-CoA epimerase / enoyl-CoA isomerase: fadB.
Step 15: (S)-Hydroxydecanoyl-CoA <=> 3-Oxodecanoyl-CoA. Reaction R04743. No gene is listed for this step.
Step 16: 3-Oxodecanoyl-CoA <=> Octanoyl-CoA + Acetyl-CoA. Octanoyl-CoA + Acetyl-CoA <=> CoA + 3-Oxodecanoyl-CoA (R03778, EC 2.3.1.16). Catalysed by acetyl-CoA acyltransferase: fadA, PtoMrB4_40880.
Step 17: Octanoyl-CoA <=> trans-Oct-2-enoyl-CoA. Octanoyl-CoA + FAD <=> trans-Oct-2-enoyl-CoA + FADH2 (R03777, EC 1.3.8.7, 1.3.8.8). Catalysed by acyl-CoA dehydrogenase: PtoMrB4_20080, PtoMrB4_32080, PtoMrB4_51030, PtoMrB4_51240; long-chain-acyl-CoA dehydrogenase: PtoMrB4_12220, PtoMrB4_16450.
Step 18: trans-Oct-2-enoyl-CoA <=> (S)-3-Hydroxyoctanoyl-CoA. (S)-3-Hydroxyoctanoyl-CoA <=> trans-Oct-2-enoyl-CoA + H2O (R04746, EC 4.2.1.17). Catalysed by enoyl-CoA hydratase: paaF, PtoMrB4_44000; 3-hydroxyacyl-CoA dehydrogenase / enoyl-CoA hydratase / 3-hydroxybutyryl-CoA epimerase: PtoMrB4_20700; 3-hydroxyacyl-CoA dehydrogenase / enoyl-CoA hydratase / 3-hydroxybutyryl-CoA epimerase / enoyl-CoA isomerase: fadB.
Step 19: (S)-3-Hydroxyoctanoyl-CoA <=> 3-Oxooctanoyl-CoA. (S)-3-Hydroxyoctanoyl-CoA + NAD+ <=> 3-Oxooctanoyl-CoA + NADH + H+ (R04745, EC 1.1.1.35). Catalysed by 3-hydroxyacyl-CoA dehydrogenase / enoyl-CoA hydratase / 3-hydroxybutyryl-CoA epimerase: PtoMrB4_20700; 3-hydroxyacyl-CoA dehydrogenase / enoyl-CoA hydratase / 3-hydroxybutyryl-CoA epimerase / enoyl-CoA isomerase: fadB.
Step 20: 3-Oxooctanoyl-CoA <=> Hexanoyl-CoA + Acetyl-CoA. Hexanoyl-CoA + Acetyl-CoA <=> CoA + 3-Oxooctanoyl-CoA (R04747, EC 2.3.1.16). Catalysed by acetyl-CoA acyltransferase: fadA, PtoMrB4_40880.
Step 21: Hexanoyl-CoA <=> trans-Hex-2-enoyl-CoA. Hexanoyl-CoA + FAD <=> trans-Hex-2-enoyl-CoA + FADH2 (R04751, EC 1.3.8.1, 1.3.8.7, 1.3.8.8). Catalysed by butyryl-CoA dehydrogenase: PtoMrB4_27220; acyl-CoA dehydrogenase: PtoMrB4_20080, PtoMrB4_32080, PtoMrB4_51030, PtoMrB4_51240; long-chain-acyl-CoA dehydrogenase: PtoMrB4_12220, PtoMrB4_16450.
Step 22: trans-Hex-2-enoyl-CoA <=> (S)-Hydroxyhexanoyl-CoA. (S)-Hydroxyhexanoyl-CoA <=> trans-Hex-2-enoyl-CoA + H2O (R04749, EC 4.2.1.17). Catalysed by enoyl-CoA hydratase: paaF, PtoMrB4_44000; 3-hydroxyacyl-CoA dehydrogenase / enoyl-CoA hydratase / 3-hydroxybutyryl-CoA epimerase: PtoMrB4_20700; 3-hydroxyacyl-CoA dehydrogenase / enoyl-CoA hydratase / 3-hydroxybutyryl-CoA epimerase / enoyl-CoA isomerase: fadB.
Step 23: (S)-Hydroxyhexanoyl-CoA <=> 3-Oxohexanoyl-CoA. (S)-Hydroxyhexanoyl-CoA + NAD+ <=> 3-Oxohexanoyl-CoA + NADH + H+ (R04748, EC 1.1.1.35). Catalysed by 3-hydroxyacyl-CoA dehydrogenase / enoyl-CoA hydratase / 3-hydroxybutyryl-CoA epimerase: PtoMrB4_20700; 3-hydroxyacyl-CoA dehydrogenase / enoyl-CoA hydratase / 3-hydroxybutyryl-CoA epimerase / enoyl-CoA isomerase: fadB.
Step 24: 3-Oxohexanoyl-CoA <=> Butanoyl-CoA + Acetyl-CoA. Acetyl-CoA + Butanoyl-CoA <=> CoA + 3-Oxohexanoyl-CoA (R01177, EC 2.3.1.16, 2.3.1.9). Catalysed by acetyl-CoA C-acetyltransferase: PtoMrB4_07270, PtoMrB4_20690, atoB_1 (PtoMrB4_21840), PtoMrB4_27210, PtoMrB4_29600, PtoMrB4_47140, atoB_2 (PtoMrB4_48460); acetyl-CoA acyltransferase: fadA, PtoMrB4_40880.
Step 25: Butanoyl-CoA <=> Crotonoyl-CoA. Butanoyl-CoA + FAD <=> FADH2 + Crotonoyl-CoA (R01175, EC 1.3.8.1, 1.3.8.7). Catalysed by butyryl-CoA dehydrogenase: PtoMrB4_27220; acyl-CoA dehydrogenase: PtoMrB4_20080, PtoMrB4_32080, PtoMrB4_51030, PtoMrB4_51240.
Step 26: Crotonoyl-CoA <=> (S)-3-Hydroxybutanoyl-CoA. (S)-3-Hydroxybutanoyl-CoA <=> Crotonoyl-CoA + H2O (R03026, EC 4.2.1.17). Catalysed by enoyl-CoA hydratase: paaF, PtoMrB4_44000; 3-hydroxyacyl-CoA dehydrogenase / enoyl-CoA hydratase / 3-hydroxybutyryl-CoA epimerase: PtoMrB4_20700; 3-hydroxyacyl-CoA dehydrogenase / enoyl-CoA hydratase / 3-hydroxybutyryl-CoA epimerase / enoyl-CoA isomerase: fadB.
Step 27: (S)-3-Hydroxybutanoyl-CoA <=> Acetoacetyl-CoA. (S)-3-Hydroxybutanoyl-CoA + NAD+ <=> Acetoacetyl-CoA + NADH + H+ (R01975, EC 1.1.1.35). Catalysed by 3-hydroxyacyl-CoA dehydrogenase / enoyl-CoA hydratase / 3-hydroxybutyryl-CoA epimerase: PtoMrB4_20700; 3-hydroxyacyl-CoA dehydrogenase / enoyl-CoA hydratase / 3-hydroxybutyryl-CoA epimerase / enoyl-CoA isomerase: fadB.
Step 28: Acetoacetyl-CoA <=> Acetyl-CoA. 2 Acetyl-CoA <=> CoA + Acetoacetyl-CoA (R00238, EC 2.3.1.16, 2.3.1.9). Catalysed by acetyl-CoA C-acetyltransferase: PtoMrB4_07270, PtoMrB4_20690, atoB_1, PtoMrB4_27210, PtoMrB4_29600, PtoMrB4_47140, atoB_2; acetyl-CoA acyltransferase: fadA, PtoMrB4_40880.

## Citrate cycle (TCA cycle, Krebs cycle) (module M00009, complete in this genome)
Step 1: Acetyl-CoA + Oxaloacetate <=> Citrate. Citrate + CoA <=> Acetyl-CoA + H2O + Oxaloacetate (R00351, EC 2.3.3.1, 2.3.3.5). Catalysed by citrate synthase: gltA (PtoMrB4_35440); 2-methylcitrate synthase: prpC (PtoMrB4_18650).
Step 2: Citrate <=> Isocitrate. Citrate <=> cis-Aconitate + H2O (R01325, EC 4.2.1.3). Catalysed by aconitate hydratase 2 / 2-methylisocitrate dehydratase: acnB (PtoMrB4_18860); aconitate hydratase A / 2-methylisocitrate dehydratase: acnA (PtoMrB4_33890). Then: Isocitrate <=> cis-Aconitate + H2O (R01900, EC 4.2.1.3). Catalysed by aconitate hydratase 2 / 2-methylisocitrate dehydratase: acnB; aconitate hydratase A / 2-methylisocitrate dehydratase: acnA. Alternatively: Citrate <=> Isocitrate (R01324, EC 4.2.1.3). Catalysed by aconitate hydratase 2 / 2-methylisocitrate dehydratase: acnB; aconitate hydratase A / 2-methylisocitrate dehydratase: acnA.
Step 3: Isocitrate <=> 2-Oxoglutarate. Isocitrate + NADP+ <=> Oxalosuccinate + NADPH + H+ (R01899, EC 1.1.1.42). Catalysed by isocitrate dehydrogenase: idh (PtoMrB4_22810), icd (PtoMrB4_22820). Then: Oxalosuccinate <=> 2-Oxoglutarate + CO2 (R00268, EC 1.1.1.42). Catalysed by isocitrate dehydrogenase: idh, icd. Alternatively: Isocitrate + NADP+ <=> 2-Oxoglutarate + CO2 + NADPH + H+ (R00267, EC 1.1.1.42). Catalysed by isocitrate dehydrogenase: idh, icd.
Step 4: 2-Oxoglutarate + Enzyme N6-(lipoyl)lysine => [Dihydrolipoyllysine-residue succinyltransferase] S-succinyldihydrolipoyllysine. 2-Oxoglutarate + Thiamin diphosphate <=> 3-Carboxy-1-hydroxypropyl-ThPP + CO2 (R00621, EC 1.2.4.2). Catalysed by 2-oxoglutarate dehydrogenase E1 component: sucA (PtoMrB4_35390). Then: 3-Carboxy-1-hydroxypropyl-ThPP + Enzyme N6-(lipoyl)lysine <=> [Dihydrolipoyllysine-residue succinyltransferase] S-succinyldihydrolipoyllysine + Thiamin diphosphate (R03316, EC 1.2.4.2). Catalysed by 2-oxoglutarate dehydrogenase E1 component: sucA. Alternatively: 2-Oxoglutarate + Enzyme N6-(lipoyl)lysine <=> [Dihydrolipoyllysine-residue succinyltransferase] S-succinyldihydrolipoyllysine + CO2 (R01700, EC 1.2.4.2). Catalysed by 2-oxoglutarate dehydrogenase E1 component: sucA.
Step 5: [Dihydrolipoyllysine-residue succinyltransferase] S-succinyldihydrolipoyllysine => Succinyl-CoA + Enzyme N6-(dihydrolipoyl)lysine. Succinyl-CoA + Enzyme N6-(dihydrolipoyl)lysine <=> CoA + [Dihydrolipoyllysine-residue succinyltransferase] S-succinyldihydrolipoyllysine (R02570, EC 2.3.1.61). Catalysed by 2-oxoglutarate dehydrogenase E2 component (dihydrolipoamide succinyltransferase): sucB (PtoMrB4_35380).
Step 6: Enzyme N6-(dihydrolipoyl)lysine <=> Enzyme N6-(lipoyl)lysine. Enzyme N6-(dihydrolipoyl)lysine + NAD+ <=> Enzyme N6-(lipoyl)lysine + NADH + H+ (R07618, EC 1.8.1.4). Catalysed by dihydrolipoyl dehydrogenase: lpdG (PtoMrB4_35370).
Step 7: Succinyl-CoA <=> Succinate. ATP + Succinate + CoA <=> ADP + Orthophosphate + Succinyl-CoA (R00405, EC 6.2.1.5). Catalysed by succinyl-CoA synthetase alpha subunit: sucD (PtoMrB4_35350); succinyl-CoA synthetase beta subunit: sucC (PtoMrB4_35360). Alternatively: Succinyl-CoA + Acetate <=> Acetyl-CoA + Succinate (R10343, EC 2.8.3.18). Catalysed by succinyl-CoA:acetate CoA-transferase: PtoMrB4_55100.
Step 8: Succinate <=> Fumarate. Quinone + Succinate <=> Hydroquinone + Fumarate (R02164, EC 1.3.5.1). Catalysed by succinate dehydrogenase flavoprotein subunit: sdhA (PtoMrB4_35410); succinate dehydrogenase iron-sulfur subunit: sdhB (PtoMrB4_35400); succinate dehydrogenase cytochrome b subunit: sdhC (PtoMrB4_35430); succinate dehydrogenase membrane anchor subunit: sdhD (PtoMrB4_35420).
Step 9: Fumarate <=> (S)-Malate. (S)-Malate <=> Fumarate + H2O (R01082, EC 4.2.1.2). Catalysed by fumarate hydratase, class I: PtoMrB4_13300; fumarate hydratase, class II: fumC1 (PtoMrB4_11880), fumC2 (PtoMrB4_24530).
Step 10: (S)-Malate <=> Oxaloacetate. (S)-Malate + Quinone <=> Oxaloacetate + Hydroquinone (R00361, EC 1.1.5.4). Catalysed by malate dehydrogenase (quinone): mqo1 (PtoMrB4_22270), mqo2 (PtoMrB4_47320).

## De novo purine biosynthesis, PRPP + glutamine => IMP (module M00048, complete in this genome)
Step 1: 5-Phospho-alpha-D-ribose 1-diphosphate + L-Glutamine <=> 5-Phosphoribosylamine. 5-Phosphoribosylamine + Diphosphate + L-Glutamate <=> L-Glutamine + 5-Phospho-alpha-D-ribose 1-diphosphate + H2O (R01072, EC 2.4.2.14). Catalysed by amidophosphoribosyltransferase: purF (PtoMrB4_38130).
Step 2: 5-Phosphoribosylamine <=> 5'-Phosphoribosylglycinamide. ATP + 5-Phosphoribosylamine + Glycine <=> ADP + Orthophosphate + 5'-Phosphoribosylglycinamide (R04144, EC 6.3.4.13). Catalysed by phosphoribosylamine---glycine ligase: purD (PtoMrB4_07460).
Step 3: 5'-Phosphoribosylglycinamide <=> 5'-Phosphoribosyl-N-formylglycinamide. 10-Formyltetrahydrofolate + 5'-Phosphoribosylglycinamide <=> Tetrahydrofolate + 5'-Phosphoribosyl-N-formylglycinamide (R04325, EC 2.1.2.2). Catalysed by phosphoribosylglycinamide formyltransferase 1: purN (PtoMrB4_42830). Alternatively: Formate + ATP + 5'-Phosphoribosylglycinamide <=> ADP + Orthophosphate + 5'-Phosphoribosyl-N-formylglycinamide (R06974, EC 6.3.1.21). Catalysed by phosphoribosylglycinamide formyltransferase 2: purT (PtoMrB4_45120).
Step 4: 5'-Phosphoribosyl-N-formylglycinamide <=> 2-(Formamido)-N1-(5'-phosphoribosyl)acetamidine. ATP + 5'-Phosphoribosyl-N-formylglycinamide + L-Glutamine + H2O <=> ADP + Orthophosphate + 2-(Formamido)-N1-(5'-phosphoribosyl)acetamidine + L-Glutamate (R04463, EC 6.3.5.3). Catalysed by phosphoribosylformylglycinamidine synthase: purL (PtoMrB4_45190).
Step 5: 2-(Formamido)-N1-(5'-phosphoribosyl)acetamidine <=> Aminoimidazole ribotide. ATP + 2-(Formamido)-N1-(5'-phosphoribosyl)acetamidine <=> ADP + Orthophosphate + Aminoimidazole ribotide (R04208, EC 6.3.3.1). Catalysed by phosphoribosylformylglycinamidine cyclo-ligase: purM (PtoMrB4_42820).
Step 6: Aminoimidazole ribotide <=> 5-Carboxyamino-1-(5-phospho-D-ribosyl)imidazole. ATP + Aminoimidazole ribotide + HCO3- <=> ADP + Orthophosphate + 5-Carboxyamino-1-(5-phospho-D-ribosyl)imidazole (R07404, EC 6.3.4.18). Catalysed by 5-(carboxyamino)imidazole ribonucleotide synthase: purK (PtoMrB4_54960).
Step 7: 5-Carboxyamino-1-(5-phospho-D-ribosyl)imidazole <=> 1-(5-Phospho-D-ribosyl)-5-amino-4-imidazolecarboxylate (R07405, EC 5.4.99.18). Catalysed by 5-(carboxyamino)imidazole ribonucleotide mutase: purE (PtoMrB4_54970).
Step 8: 1-(5-Phospho-D-ribosyl)-5-amino-4-imidazolecarboxylate <=> 1-(5'-Phosphoribosyl)-5-amino-4-(N-succinocarboxamide)-imidazole. ATP + 1-(5-Phospho-D-ribosyl)-5-amino-4-imidazolecarboxylate + L-Aspartate <=> ADP + Orthophosphate + 1-(5'-Phosphoribosyl)-5-amino-4-(N-succinocarboxamide)-imidazole (R04591, EC 6.3.2.6). Catalysed by phosphoribosylaminoimidazole-succinocarboxamide synthase: purC (PtoMrB4_42370).
Step 9: 1-(5'-Phosphoribosyl)-5-amino-4-(N-succinocarboxamide)-imidazole <=> 1-(5'-Phosphoribosyl)-5-amino-4-imidazolecarboxamide. 1-(5'-Phosphoribosyl)-5-amino-4-(N-succinocarboxamide)-imidazole <=> Fumarate + 1-(5'-Phosphoribosyl)-5-amino-4-imidazolecarboxamide (R04559, EC 4.3.2.2). Catalysed by adenylosuccinate lyase: purB (PtoMrB4_22770).
